One subsystem of Path2Models BMID000000140326, a genome-scale metabolic model of Kosmotoga olearia (strain TBF 19.5.1): 22 reactions and 21 genes.
The model assigns no subsystems; reactions are grouped by the KEGG pathway of their KEGG reaction, so a group may be only a fragment of its pathway. Arrows are two-way because the pipeline did not curate directions.

1. ATP:alpha-D-glucose 6-phosphotransferase, EC 2.7.1.1, 2.7.1.2
   H(+) + alpha-D-glucose 6-phosphate(2-) + ADP ⇌ ATP + alpha-D-glucose  (intracellular)
   Genes: Kole_1176 or Kole_1870
   KEGG R01786

2. alpha-D-Glucose 6-phosphate phosphohydrolase, EC 3.1.3.9
   H2O + alpha-D-glucose 6-phosphate(2-) ⇌ phosphate + alpha-D-glucose  (intracellular)
   Genes: Kole_1176 or Kole_1870
   KEGG R01788

3. ATP:D-tagatose-6-phosphate 1-phosphotransferase, EC 2.7.1.11, 2.7.1.144, 2.7.1.145, 2.7.1.56
   H(+) + D-tagatose 1,6-bisphosphate + ADP ⇌ ATP + D-tagatofuranose 6-phosphate(2-)  (intracellular)
   Genes: Kole_0851 or Kole_1014 or Kole_1624 or Kole_1696
   KEGG R03236

4. CTP:D-Tagatose 6-phosphate 1-phosphotransferase, EC 2.7.1.11
   2 H(+) + D-tagatose 1,6-bisphosphate + CDP ⇌ CTP(3-) + D-tagatofuranose 6-phosphate(2-)  (intracellular)
   Genes: Kole_0851 or Kole_1014 or Kole_1624 or Kole_1696
   KEGG R03237

5. UTP:D-Tagatose 6-phosphate 1-phosphotransferase, EC 2.7.1.11
   2 H(+) + D-tagatose 1,6-bisphosphate + UDP ⇌ UTP (3-) + D-tagatofuranose 6-phosphate(2-)  (intracellular)
   Genes: Kole_0851 or Kole_1014 or Kole_1624 or Kole_1696
   KEGG R03238

6. ITP:D-Tagatose 6-phosphate 1-phosphotransferase, EC 2.7.1.11
   2 H(+) + D-tagatose 1,6-bisphosphate + IDP ⇌ ITP(3-) + D-tagatofuranose 6-phosphate(2-)  (intracellular)
   Genes: Kole_0851 or Kole_1014 or Kole_1624 or Kole_1696
   KEGG R03239

7. UTP:alpha-D-galactose-1-phosphate uridylyltransferase, EC 2.7.7.10
   H(+) + diphosphate(3-) + UDP-alpha-D-galactose ⇌ H(+) + UTP (3-) + alpha-D-galactose 1-phosphate(2-)  (intracellular)
   Genes: Kole_0949 or Kole_1921
   KEGG R00502

8. UDP-glucose:alpha-D-galactose-1-phosphate uridylyltransferase, EC 2.7.7.12
   alpha-D-galactose 1-phosphate(2-) + UDP-D-glucose(2-) ⇌ alpha-D-glucose 1-phosphate(2-) + UDP-alpha-D-galactose  (intracellular)
   Genes: Kole_0949 or Kole_1921 or MetaCyc_GHRV_971_MONOMER or MetaCyc_GHRV_1972_MONOMER
   KEGG R00955

9. alpha-D-Glucose 1-phosphate 1,6-phosphomutase, EC 5.4.2.10, 5.4.2.2, 5.4.2.5, 5.4.2.6, 5.4.2.8
   alpha-D-glucose 6-phosphate(2-) ⇌ alpha-D-glucose 1-phosphate(2-)  (intracellular)
   Genes: MetaCyc_GHRV_1392_MONOMER
   KEGG R00959

10. UDP-glucose 4-epimerase, EC 5.1.3.2
   UDP-D-glucose(2-) ⇌ UDP-alpha-D-galactose  (intracellular)
   Genes: Kole_0202 or MetaCyc_GHRV_211_MONOMER
   KEGG R00291

11. ATP:D-galactose 1-phosphotransferase, EC 2.7.1.6
   H(+) + alpha-D-galactose 1-phosphate(2-) + ADP ⇌ ATP + D-galactopyranose  (intracellular)
   Genes: Kole_0950
   KEGG R01092

12. R03634, EC 3.2.1.22
   raffinose + D-galactopyranose ⇌ stachyose + H2O  (intracellular)
   Genes: Kole_0522
   KEGG R03634, R06152

13. R05549, EC 3.2.1.22
   melibiose + D-galactopyranose ⇌ manninotriose + H2O  (intracellular)
   Genes: Kole_0522
   KEGG R05549, R06096

14. Raffinose galactohydrolase, EC 3.2.1.22
   H2O + raffinose ⇌ sucrose + D-galactopyranose  (intracellular)
   Genes: Kole_0522
   KEGG R01103, R06070

15. Galactosylglycerol galactohydrolase, EC 3.2.1.22
   H2O + 3-beta-D-galactosyl-sn-glycerol ⇌ alditol + D-galactopyranose  (intracellular)
   Genes: Kole_0522
   KEGG R01104

16. Epimelibiose galactohydrolase, EC 3.2.1.22
   H2O + Epimelibiose ⇌ D-mannopyranose + D-galactopyranose  (intracellular)
   Genes: Kole_0522
   KEGG R01329, R06142

17. Melibiitol galactohydrolase, EC 3.2.1.22
   H2O + 1-O-β-D-glucopyranosyl-D-mannitol ⇌ D-glucitol + D-galactopyranose  (intracellular)
   Genes: Kole_0522
   KEGG R02926

18. 3-O-alpha-D-Galactosyl-1D-myo-inositol galactohydrolase, EC 3.2.1.22
   H2O + alpha-D-galactosyl-(1->3)-1D-myo-inositol ⇌ myo-inositol + D-galactopyranose  (intracellular)
   Genes: Kole_0522
   KEGG R01194, R06093

19. melibiose galactohydrolase, EC 3.2.1.20, 3.2.1.22
   melibiose + H2O ⇌ D-glucopyranose + D-galactopyranose  (intracellular)
   Genes: Kole_0522
   KEGG R01101, R06091

20. sucrose glucohydrolase, EC 3.2.1.10, 3.2.1.20, 3.2.1.26, 3.2.1.48
   sucrose + H2O ⇌ beta-D-fructofuranose + D-glucopyranose  (intracellular)
   Genes: Kole_0585 or Kole_1174
   KEGG R00801, R06087

21. D-tagatose 1,6-bisphosphate D-glyceraldehyde-3-phosphate-lyase (glycerone-phosphate-forming), EC 4.1.2.40
   D-tagatose 1,6-bisphosphate ⇌ D-glyceraldehyde 3-phosphate + glycerone phosphate  (intracellular)
   Genes: Kole_0686 or Kole_0737 or MetaCyc_GHRV_756_MONOMER
   KEGG R01069

22. N-acetyl-D-galactosamine 6-phosphate amidohydrolase, EC 3.5.1.25
   H2O + N-acetyl-D-galactosamine 6-phosphate ⇌ acetate + D-galactosamine 6-phosphate  (intracellular)
   Genes: MetaCyc_GHRV_750_MONOMER
   KEGG R05168

Subsystem: Galactose metabolism